Phosphatidylcholine Biosynthesis PC(18:0/18:3(6Z,9Z,12Z)) (SMP0070121, PW071137)

Organism: Mus musculus
Category: Metabolite Pathway / Metabolic
Propagated by homology from PW015241

Summary:
Phosphatidylcholines (PC) are a class of phospholipids that incorporate a phosphocholine headgroup into a diacylglycerol backbone. They are the most abundant phospholipid in eukaryotic cell membranes and has both structural and signalling roles. In eukaryotes, there exist two phosphatidylcholine biosynthesis pathways: the Kennedy pathway and the methylation pathway. The Kennedy pathway begins with the direct phosphorylation of free choline into phosphocholine followed by conversion into CDP-choline and subsequently phosphatidylcholine. It is the major synthesis route in animals. The methylation pathway involves the 3 successive methylations of phosphatidylethanolamine to form phosphatidylcholine. The first reaction of the Kennedy pathway involves the cytosol-localized enzyme choline/ethanolamine kinase catalyzing the conversion of choline into phosphocholine. Second, choline-phosphate cytidylyltransferase, localized to the endoplasmic reticulum membrane, catalyzes the conversion of phosphocholine to CDP-choline. Last, choline/ethanolaminephosphotransferase catalyzes phosphatidylcholine biosynthesis from CDP-choline. It requires either magnesium or manganese ions as cofactors. A parallel Kennedy pathway forms phosphatidylethanolamine from ethanolamine - the only difference being a different enzyme, ethanolamine-phosphate cytidylyltransferase, catalyzing the second step. Phosphatidylethanolamine is also synthesized from phosphatidylserine in the mitochondrial membrane by phosphatidylserine decarboxylase. Phosphatidylethanolamine funnels into the methylation pathway in which phosphatidylethanolamine N-methyltransferase (PEMT) then catalyzes three sequential N-methylation steps to convert phosphatidylethanolamine to phosphatidylcholine. PEMT uses S-adenosyl-L-methionine as a methyl donor.

Proteins:
Choline-phosphate cytidylyltransferase A (Pcyt1a, P49586); Ethanolamine-phosphate cytidylyltransferase (Pcyt2, Q922E4); Choline kinase alpha (Chka, O54804); Choline/ethanolaminephosphotransferase 1 (Cept1, Q8BGS7); Phosphatidylethanolamine N-methyltransferase (Pemt, Q61907); Phosphatidylserine decarboxylase proenzyme, mitochondrial (Pisd, Q8BSF4)

Metabolites:
Adenosine diphosphate; Adenosine triphosphate; CDP-Choline; CDP-Ethanolamine; Carbon dioxide; Choline; Cytidine monophosphate; Cytidine triphosphate; DG(18:0/18:3(6Z,9Z,12Z)/0:0); Ethanolamine; Hydrogen Ion; O-Phosphoethanolamine; PC(18:0/18:3(6Z,9Z,12Z)); PE(18:0/18:3(6Z,9Z,12Z)); PE-NMe(18:0/18:3(6Z,9Z,12Z)); PE-NMe2(18:0/18:3(6Z,9Z,12Z)); PS(18:0/18:3(6Z,9Z,12Z)); Phosphorylcholine; Pyrophosphate; S-Adenosylhomocysteine; S-Adenosylmethionine

Reactions and transport:
1. PS(18:0/18:3(6Z,9Z,12Z)) => Carbon dioxide + PE(18:0/18:3(6Z,9Z,12Z)); catalyst: Phosphatidylserine decarboxylase proenzyme, mitochondrial (Pisd)
2. Transport: PE(18:0/18:3(6Z,9Z,12Z)) [Endoplasmic Reticulum Membrane] => PE(18:0/18:3(6Z,9Z,12Z)) [Mitochondrial membrane]
3. Transport: PE(18:0/18:3(6Z,9Z,12Z)) [Mitochondrial Inner Membrane] => PE(18:0/18:3(6Z,9Z,12Z)) [Mitochondrial membrane]
4. PE(18:0/18:3(6Z,9Z,12Z)) + S-Adenosylmethionine => S-Adenosylhomocysteine + PE-NMe(18:0/18:3(6Z,9Z,12Z)); catalyst: Phosphatidylethanolamine N-methyltransferase (Pemt)
5. PE-NMe(18:0/18:3(6Z,9Z,12Z)) + S-Adenosylmethionine => S-Adenosylhomocysteine + PE-NMe2(18:0/18:3(6Z,9Z,12Z)); catalyst: Phosphatidylethanolamine N-methyltransferase (Pemt); EC 2.1.1.71
6. PE-NMe2(18:0/18:3(6Z,9Z,12Z)) + S-Adenosylmethionine => S-Adenosylhomocysteine + PC(18:0/18:3(6Z,9Z,12Z)); catalyst: Phosphatidylethanolamine N-methyltransferase (Pemt); EC 2.1.1.71
7. Transport: PC(18:0/18:3(6Z,9Z,12Z)) [Endoplasmic Reticulum Membrane] => PC(18:0/18:3(6Z,9Z,12Z)) [Mitochondrial membrane]
8. Ethanolamine + Adenosine triphosphate => Adenosine diphosphate + Hydrogen Ion + O-Phosphoethanolamine; catalyst: Choline kinase alpha (Chka); EC 2.7.1.82
9. Cytidine triphosphate + O-Phosphoethanolamine => CDP-Ethanolamine + Pyrophosphate; catalyst: Ethanolamine-phosphate cytidylyltransferase (Pcyt2); EC 2.7.7.14
10. CDP-Ethanolamine + DG(18:0/18:3(6Z,9Z,12Z)/0:0) => Cytidine monophosphate + PE(18:0/18:3(6Z,9Z,12Z)); catalyst: Choline/ethanolaminephosphotransferase 1 (Cept1)
11. Choline + Adenosine triphosphate => Adenosine diphosphate + Phosphorylcholine; catalyst: Choline kinase alpha (Chka)
12. Cytidine triphosphate + Phosphorylcholine => CDP-Choline + Pyrophosphate; catalyst: Choline-phosphate cytidylyltransferase A (Pcyt1a); EC 2.7.7.15
13. DG(18:0/18:3(6Z,9Z,12Z)/0:0) + CDP-Choline => Cytidine monophosphate + Hydrogen Ion + PC(18:0/18:3(6Z,9Z,12Z)); catalyst: Choline/ethanolaminephosphotransferase 1 (Cept1)

References:
PMID 15489334, PMID 21183079, PMID 19468303, PMID 15161093, PMID 12693553